Cysteine and methionine metabolism in Janthinobacterium sp. (strain Marseille)
Subsystem of Path2Models BMID000000140217, a genome-scale metabolic model of Janthinobacterium sp. (strain Marseille). It holds 33 reactions and 42 genes.
The model assigns no subsystems; reactions are grouped by the KEGG pathway of their KEGG reaction, so a group may be only a fragment of its pathway. Arrows are two-way because the pipeline did not curate directions.

- ATP + L-aspartate(1-) <=> 4-phosphonato-L-aspartic acid(2-) + ADP in the intracellular. ATP:L-aspartate 4-phosphotransferase (EC 2.7.2.4), encoded by mma_2104 or MetaCyc_GJ8U_2142_MONOMER.
- H(+) + 4-phosphonato-L-aspartic acid(2-) + NADPH <=> L-aspartate 4-semialdehyde + NADP(+) + phosphate in the intracellular. L-Aspartate-4-semialdehyde:NADP+ oxidoreductase (phosphorylating) (EC 1.2.1.11), encoded by mma_2168 or MetaCyc_GJ8U_2207_MONOMER.
- H(+) + NADH(2-) + L-aspartate 4-semialdehyde <=> L-homoserine zwitterion + NAD(+) in the intracellular. L-Homoserine:NAD+ oxidoreductase (EC 1.1.1.3), encoded by mma_1312.
- H(+) + L-aspartate 4-semialdehyde + NADPH <=> L-homoserine zwitterion + NADP(+) in the intracellular. L-homoserine:NADP+ oxidoreductase (EC 1.1.1.3), encoded by mma_1312 or MetaCyc_GJ8U_1337_MONOMER.
- CoA + O-acetyl-L-homoserine zwitterion <=> acetyl-CoA(4-) + L-homoserine zwitterion in the intracellular. Acetyl-CoA:L-homoserine O-acetyltransferase (EC 2.3.1.31), encoded by mma_0181 or MetaCyc_GJ8U_181_MONOMER.
- CoA + O-acetyl-L-serine zwitterion <=> acetyl-CoA(4-) + L-serine in the intracellular. acetyl-CoA:L-serine O-acetyltransferase (EC 2.3.1.30), encoded by mma_0640 or mma_2113 or mma_2487 or MetaCyc_GJ8U_657_MONOMER or MetaCyc_GJ8U_2151_MONOMER or MetaCyc_GJ8U_2529_MONOMER.
- 2-aminoacrylic acid + H2O <=> L-serine in the intracellular. L-Serine hydro-lyase (EC 4.3.1.17), encoded by mma_3335.
- H2O + L-cystathionine dizwitterion <=> homocysteine zwitterion + NH4(+) + pyruvate in the intracellular. L-cystathionine L-homocysteine-lyase (deaminating; pyruvate-forming) (EC 4.4.1.8), encoded by mma_1400 or MetaCyc_GJ8U_1430_MONOMER.
- L-methionine zwitterion + (6S)-5,6,7,8-tetrahydrofolate <=> homocysteine zwitterion + 5-methyltetrahydrofolate(2-) in the intracellular. 5-Methyltetrahydrofolate:L-homocysteine S-methyltransferase (EC 2.1.1.13, 2.1.1.14), encoded by mma_0149 or mma_0750 or mma_1322 or MetaCyc_GJ8U_149_MONOMER.
- homocysteine zwitterion + 5-methyltetrahydropteroyltri-L-glutamate(4-) <=> tetrahydropteroyltri-L-glutamate(4-) + L-methionine zwitterion in the intracellular. 5-Methyltetrahydropteroyltri-L-glutamate:L-homocysteine S-methyltransferase (EC 2.1.1.14), encoded by mma_0750 or mma_1322 or mma_0149 or MetaCyc_GJ8U_767_MONOMER or MetaCyc_GJ8U_1347_MONOMER.
- 4-methylthio-2-oxobutanoate + L-glutamate <=> 2-oxoglutarate + L-methionine zwitterion in the intracellular. R07396 (EC 2.6.1.2, 2.6.1.42, 2.6.1.5, 2.6.1.57, 2.6.1.6, 2.6.1.73), encoded by mma_1247.
- 2-oxoglutarate + L-cysteate(1-) <=> 3-sulfonatopyruvate(2-) + L-glutamate in the intracellular. L-cysteate:2-oxoglutarate aminotransferase (EC 2.6.1.1), encoded by MetaCyc_GJ8U_1336_MONOMER or MetaCyc_GJ8U_1413_MONOMER or MetaCyc_GJ8U_2378_MONOMER.
- H2O + ATP + L-methionine zwitterion <=> diphosphate(3-) + S-adenosyl-L-methionine + phosphate in the intracellular. ATP:L-methionine S-adenosyltransferase (EC 2.5.1.6), encoded by mma_3198 or MetaCyc_GJ8U_3244_MONOMER.
- H(+) + a DNA 5-methylcytosine + S-adenosyl-L-homocysteine <=> DNA-Cytosines + S-adenosyl-L-methionine in the intracellular. S-Adenosyl-L-methionine:DNA (cytosine-5-)-methyltransferase (EC 2.1.1.37), encoded by mma_0008.
- H(+) + S-adenosyl-L-homocysteine + L-methionine zwitterion <=> homocysteine zwitterion + S-adenosyl-L-methionine in the intracellular. S-Adenosyl-L-methionine:L-homocysteine S-methyltransferase (EC 2.1.1.-, 2.1.1.10), encoded by mma_0149 or mma_0750 or mma_1322.
- S-adenosyl-L-homocysteine + H2O <=> homocysteine zwitterion + adenosine in the intracellular. S-Adenosyl-L-homocysteine hydrolase (EC 3.3.1.1), encoded by mma_3196 or MetaCyc_GJ8U_3242_MONOMER.
- O-acetyl-L-homoserine zwitterion + hydrogen sulfide <=> homocysteine zwitterion + acetate in the intracellular. O-acetyl-L-homoserine:hydrogen sulfide S-(3-amino-3-carboxypropyl)transferase (EC 2.5.1.49, 4.2.99.10, 4.2.99.8), encoded by mma_2157 or MetaCyc_GJ8U_2196_MONOMER.
- acetate + L-cysteine zwitterion <=> O-acetyl-L-serine zwitterion + hydrogen sulfide in the intracellular. O3-acetyl-L-serine:hydrogen-sulfide 2-amino-2-carboxyethyltransferase (EC 2.5.1.47, 2.5.1.49, 2.5.1.65, 4.2.99.8), encoded by mma_2663 or MetaCyc_GJ8U_2707_MONOMER.
- H(+) + S-sulfo-L-cysteine + acetate <=> trioxidosulfanidosulfate(1-) + O-acetyl-L-serine zwitterion in the intracellular. O3-Acetyl-L-serine acetate-lyase (adding hydrogen sulfide) (EC 2.5.1.47, 2.5.1.48), encoded by mma_2663 or MetaCyc_GJ8U_2707_MONOMER.
- pyruvate + trioxidosulfanidosulfate(1-) <=> 3-mercaptopyruvate + HSO(3)(-) in the intracellular. 3-Mercaptopyruvate:cyanide sulfurtransferase (EC 2.8.1.2), encoded by mma_0256 or mma_0326.
- H(+) + thioredoxin + trioxidosulfanidosulfate(1-) + O-acetyl-L-homoserine zwitterion <=> homocysteine zwitterion + thioredoxin disulfide + acetate + HSO(3)(-) in the intracellular. O-acetyl-L-homoserine acetate-lyase (L-homocysteine forming) (EC 2.5.1.49), encoded by mma_2157.
- homocysteine zwitterion + betaine <=> N,N-dimethylglycine zwitterion + L-methionine zwitterion in the intracellular. Trimethylaminoacetate:L-homosysteine S-methyltransferase (EC 2.1.1.5), encoded by mma_0149 or mma_0750 or mma_1322.
- H2O + dioxygen + L-methionine zwitterion <=> NH4(+) + hydrogen peroxide + 4-methylthio-2-oxobutanoate in the intracellular. L-Methionine:oxygen oxidoreductase (deaminating) (EC 1.4.3.2), encoded by mma_1247.
- H2O + L-cystine zwitterion <=> NH4(+) + pyruvate + 3-disulfanyl-L-alanine zwitterion in the intracellular. L-Cystine L-Cysteine-lyase (deaminating) (EC 4.4.1.1, 4.4.1.8), encoded by mma_1400.
- H2O + L-cysteine zwitterion <=> H(+) + NH4(+) + pyruvate + hydrogen sulfide in the intracellular. L-Cysteine hydrogen-sulfide-lyase (deaminating; pyruvate-forming) (EC 4.1.99.1, 4.4.1.1, 4.4.1.8), encoded by mma_1400.
- H2O + N-formyl-L-methioninate <=> formate + L-methionine zwitterion in the intracellular. N-Formyl-L-methionine amidohydrolase (EC 3.5.1.31), encoded by MetaCyc_GJ8U_143_MONOMER or MetaCyc_GJ8U_1717_MONOMER.
- homocysteine zwitterion + (S)-4,5-dihydroxypentane-2,3-dione <=> S-(5-deoxy-D-ribos-5-yl)-L-homocysteine zwitterion in the intracellular. S-(5-deoxy-D-ribos-5-yl)-L-homocysteine homocysteine-lyase [(4S)-4,5-dihydroxypentan-2,3-dione-forming] (EC 4.4.1.21), no gene assigned.
- adenine + S-(5-deoxy-D-ribos-5-yl)-L-homocysteine zwitterion <=> S-adenosyl-L-homocysteine + H2O in the intracellular. S-Adenosyl-L-homocysteine homocysteinylribohydrolase (EC 3.2.2.9), no gene assigned.
- H(+) + 3-sulfino-L-alanine <=> L-alanine zwitterion + sulfur dioxide in the intracellular. 3-Sulfino-L-alanine 4-carboxy-lyase (EC 4.1.1.12), encoded by mma_1084.
- H(+) + 5'-S-methyl-5'-thioadenosine + spermine(4+) <=> spermidine(3+) + S-adenosylmethioninaminium in the intracellular. S-adenosylmethioninamine:spermidine 3-aminopropyltransferase (EC 2.5.1.16, 2.5.1.22), encoded by mma_1956.
- H(+) + spermidine(3+) + 5'-S-methyl-5'-thioadenosine <=> putrescine + S-adenosylmethioninaminium in the intracellular. S-adenosylmethioninamine:putrescine 3-aminopropyltransferase (EC 2.5.1.16), encoded by mma_1956.
- H(+) + succinate(2-) + L-cystathionine dizwitterion <=> L-cysteine zwitterion + O-succinyl-L-homoserinate(1-) in the intracellular. O-Succinyl-L-homoserine succinate-lyase (adding cysteine) (EC 2.5.1.48, 4.2.99.9), encoded by MetaCyc_GJ8U_1430_MONOMER.
- S-methyl-5-thio-alpha-D-ribose 1-phosphate(2-) <=> S-methyl-5-thio-D-ribulose 1-phosphate(2-) in the intracellular. 5-Methylthio-5-deoxy-D-ribose-1-phosphate ketol-isomerase (EC 5.3.1.23), no gene assigned.